One subsystem of akk_GCF_018847135.1 (Zhangjyfree/fast-mic-manuscript), a genome-scale metabolic model of an organism or community that the file does not name: 3 reactions and 2 genes.

- Malonyl-CoA + ACP => CoA + Malonyl-acyl-carrierprotein- in the cytosol. Malonyl-CoA:[acyl-carrier-protein] S-malonyltransferase (EC 2.3.1.85, 2.3.1.86), encoded by NZ_CP072025_1_710.
- H+ + Malonyl-acyl-carrierprotein- => CO2 + Acetyl-ACP in the cytosol. malonyl-[acyl-carrier-protein] carboxy-lyase (EC 2.3.1.-, 2.3.1.41, 4.1.1.-), no gene assigned.
- Acetyl-CoA + dTDP-4-amino-4,6-dideoxy-D-galactose => H+ + CoA + dTDP-4-acetamido-4,6-dideoxy-D-galactose in the cytosol. dTDP-4-amino-4,6-dideoxy-D-glucose acetyltransferase (EC 4.6.1.12), encoded by NZ_CP072025_1_1386.

Subsystem: mupirocin biosynthesis